Transport, ABC system in an organism or community that the file does not name
Subsystem of SRR9205925.asm1 (Gibbons-Lab/2021_microbiome_course_data), a genome-scale metabolic model of an organism or community that the file does not name. It holds 7 reactions and 6 genes.
The model file names no subsystems; reactions are grouped by the subsystem or pathway that their identifiers have in BiGG, VMH, KEGG or MetaCyc, so a group may be only a fragment of its pathway.

reaction | equation | compartment | EC | gene rule | PMID
GABA transport via ABC system  periplasm | 4-Aminobutanoate [periplasm] + ATP [cytosol] + H2O [cytosol] → 4-Aminobutanoate [cytosol] + ADP [cytosol] + H+ [cytosol] + Phosphate [cytosol] | several | - | k141_9_27 | -
L Alaninylglutamate  LalaLglu  transport via ABC system  periplasm | L-alanine-L-glutamate [periplasm] + ATP [cytosol] + H2O [cytosol] → L-alanine-L-glutamate [cytosol] + ADP [cytosol] + H+ [cytosol] + Phosphate [cytosol] | several | - | k141_35_139 | -
Carnosine transport via ABC system  periplasm | ATP [cytosol] + L-Carnosine [periplasm] + H2O [cytosol] → ADP [cytosol] + L-Carnosine [cytosol] + H+ [cytosol] + Phosphate [cytosol] | several | - | k141_35_139 | -
Phenylacetaldehyde transport via ABC system  periplasm | ATP [cytosol] + H2O [cytosol] + Phenylacetaldehyde [periplasm] → ADP [cytosol] + H+ [cytosol] + Phenylacetaldehyde [cytosol] + Phosphate [cytosol] | several | - | k141_116_32 | -
Phenyl ethylamine transport via ABC system  periplasm | ATP [cytosol] + H2O [cytosol] + Phenethylamine [periplasm] → ADP [cytosol] + H+ [cytosol] + Phenethylamine [cytosol] + Phosphate [cytosol] | several | - | k141_116_32 | -
Siroheme transport via ABC system  periplasm to cytosol | ATP [cytosol] + H2O [cytosol] + Siroheme [periplasm] → ADP [cytosol] + H+ [cytosol] + Phosphate [cytosol] + Siroheme [cytosol] | several | - | k141_133_264 and k141_24_86 | -
Urea transport via ABC system (periplasm) | ATP [cytosol] + H2O [cytosol] + Urea [periplasm] → ADP [cytosol] + H+ [cytosol] + Phosphate [cytosol] + Urea [cytosol] | several | - | k141_24_33 | -

Genes: k141_9_27, k141_35_139, k141_116_32, k141_133_264, k141_24_86, k141_24_33